One subsystem of AGORA2 Pseudomonas aeruginosa CI27, a genome-scale metabolic model of Pseudomonas aeruginosa CI27, version 2.01: 4 reactions and 8 genes.
Reactions are grouped by the subsystem they have in other AGORA2 strains.

reaction | equation | compartment | EC | gene rule | PMID
GTP:alpha-D-glucose-1-phosphate guanylyltransferase | D-Glucose 1-phosphate + GTP + H+ => GDP-glucose + Diphosphate | cytoplasm | - | PACI27_RS10685 or WP_003130694.1 | -
CDP-3,6-dideoxy-D-glucose 2-epimerase | CDP-3,6-dideoxy-D-glucose <=> CDP-3,6-dideoxy-D-mannose | cytoplasm | - | WP_016254250.1 or PACI27_RS09795 | -
Glucose-1-Phosphate Thymidylyltransferase | dTTP + D-Glucose 1-phosphate + H+ => dTDP-glucose(2-) + Diphosphate | cytoplasm | 2.7.7.24 | WP_003096181.1 or PACI27_RS29235 | -
DTDPglucose 4, 6-Dehydratase | dTDP-glucose(2-) => dTDP-4-dehydro-6-deoxy-alpha-D-glucose(2-) + H2O | cytoplasm | 4.2.1.46 | PACI27_RS29225 or WP_003096179.1 | -

Subsystem: Nucleotide sugar metabolism